A KEGG organism pathway
Organism: Corynebacterium glutamicum B253 (Prokaryotes > Bacteria > Actinomycetota > Corynebacterium)
Genes are placed on KEGG's reference pathway by orthology. The organism may not use every step.

[Genes]
  SB89_05065: transcription-repair coupling factor [K03723; EC 5.6.2.4]
  SB89_07105: excinuclease ABC subunit A [K03701]
  SB89_07070: excinuclease ABC subunit B [K03702]
  SB89_08165: excinuclease ABC subunit C [K03703]
  SB89_04525: ATP-dependent DNA helicase PcrA [K03657; EC 5.6.2.4]
  SB89_04055: DNA helicase II [K03657; EC 5.6.2.4]
  SB89_04070: ATP-dependent DNA helicase [K03657; EC 5.6.2.4]
  SB89_06990: DNA polymerase I [K02335; EC 2.7.7.7]
  SB89_06465: DNA ligase [K01972; EC 6.5.1.2]
  SB89_04330: helicase [K10843; EC 5.6.2.4]

The pathway described above: Nucleotide excision repair - Corynebacterium glutamicum B253
KEGG pathway cgx03420
Class: Genetic Information Processing > Replication and repair
